1206733.4 (emmamglass/ProbioticsAndWomensHealth): Peptidoglycan biosynthesis
Organism: Nocardia niigatensis NBRC 100131
8 reactions and 11 genes.
The model file names no subsystems; reactions are grouped by the subsystem or pathway that their identifiers have in BiGG, VMH, KEGG or MetaCyc, so a group may be only a fragment of its pathway.
Identifiers like nbr:O3I_011530 are KEGG genes, often of other species, which seem to stand in for this genome's matching genes.

reaction | equation | compartment | EC | gene rule | PMID
rxn03901_c: Undecaprenyl-diphosphate phosphohydrolase | Bactoprenyl diphosphate + H2O → Undecaprenylphosphate + Phosphate + 2 H+ | cytosol | 3.6.1.27 | nbr:O3I_011530 or psed:DM292_00360 or sst:SSUST3_1538 or clj:CLJU_c32240 or nsr:NS506_04744 | -
rxn03903_c: Udpmurac(Oyl-L-Ala-D-Gamma-Glu-L-Lys-D-Ala-D-Ala):Undecaprenyl-Phosphate Phospho-N-Acetylmuramoyl-Pentapeptide-Transferase | UDPMurAc(oyl-L-Ala-D-gamma-Glu-L-Lys-D-Ala-D-Ala) + Undecaprenylphosphate ⇌ MurAc(oyl-L-Ala-D-gamma-Glu-L-Lys-D-Ala-D-Ala)-diphospho- undecaprenol + UMP | cytosol | 2.7.8.13 | nsr:NS506_03352 | -
rxn03904_c: Udp-N-Acetylmuramoyl-L-Alanyl-Gamma-D-Glutamyl-Meso-2,6-Diaminopimeloyl-D-Alanyl-D-Alanine:Undecaprenyl-Phosphate Phospho-N-Acetylmuramoyl-Pentapeptide-Transferase | UDP-N-acetylmuramoyl-L-alanyl-D-glutamyl-6-carboxy-L-lysyl-D-alanyl- D-alanine + Undecaprenylphosphate ⇌ Undecaprenyl-diphospho-N-acetylmuramoyl-L-alanyl-D-glutamyl-meso-2-6-diaminopimeloyl-D-alanyl-D-alanine + UMP | cytosol | 2.7.8.13 | nsr:NS506_03352 | -
rxn03408_c: Udp-N-Acetyl-D-Glucosamine:Undecaprenyl-Diphospho-N-Acetylmuramoyl-L-Alanyl-Gamma-D-Glutamyl-Meso-2,6-Diaminopimeloyl-D-Alanyl-D-Alanine 4-Beta-N-Acetylglucosaminlytransferase | Undecaprenyl-diphospho-N-acetylmuramoyl-L-alanyl-D-glutamyl-meso-2-6-diaminopimeloyl-D-alanyl-D-alanine + UDP-N-acetylglucosamine ⇌ Undecaprenyl-diphospho-N-acetylmuramoyl--N-acetylglucosamine-L-ala-D-glu-meso-2-6-diaminopimeloyl-D-ala-D-ala + UDP | cytosol | 2.4.1.227 | lxy:O159_16300 | -
rxn03933_c: Udp-N-Acetyl-D-Glucosamine:N-Acetyl-Alpha-D-Muramyl(Oyl-L-Ala-Gamma-D-Glu-L-Lys-D-Ala-D-Ala)-Diphosphoundecaprenol 4-Beta-N-Acetylglucosaminlytransferase | UDP-N-acetylglucosamine + MurAc(oyl-L-Ala-D-gamma-Glu-L-Lys-D-Ala-D-Ala)-diphospho- undecaprenol ⇌ Undecaprenyl-diphospho-N-acetylmuramoyl-(N-acetylglucosamine)-L-alanyl-gamma-D-glutamyl-L-lysyl-D-alanyl-D-alanine + UDP | cytosol | 2.4.1.227 | lxy:O159_16300 | -
rxn03140_c: Udp-N-Acetylmuramoyl-L-Alanyl-D-Glutamyl-L-Lysine:Alanyl-D-Alanine Ligase (Adp-Forming) | UDP-N-acetylmuramoyl-L-alanyl-D-glutamyl-L-lysine + ATP + Ala-Ala ⇌ UDP-N-acetylmuramoyl-L-alanyl-D-glutamyl-L-lysyl-D-alanyl-D-alanine + ADP + Phosphate + H+ | cytosol | 6.3.2.10 | hmo:HM1_1592 or nsr:NS506_03351 or mmc:Mmcs_4665 or halk:CUU95_12670 | -
rxn02010_c: UDP-N-acetylmuramoyl-L-alanyl-D-glutamate:L-lysine ligase | ATP + L-Lysine + UDP-N-acetylmuramoyl-L-alanyl-D-glutamate → UDP-N-acetylmuramoyl-L-alanyl-gamma-D-glutamyl-L-lysine + ADP + Phosphate + H+ | cytosol | 6.3.2.7 | - | -
rxn03141_c: UDP-N-acetylmuramoyl-L-alanyl-D-glutamyl-L-lysine:alanyl-D-alanine | UDP-N-acetylmuramoyl-L-alanyl-gamma-D-glutamyl-L-lysine + ATP + Ala-Ala → UDPMurAc(oyl-L-Ala-D-gamma-Glu-L-Lys-D-Ala-D-Ala) + ADP + Phosphate + H+ | cytosol | 6.3.2.10 | - | -

Genes: nbr:O3I_011530, psed:DM292_00360, sst:SSUST3_1538, clj:CLJU_c32240, nsr:NS506_04744, nsr:NS506_03352, hmo:HM1_1592, nsr:NS506_03351, mmc:Mmcs_4665, halk:CUU95_12670, lxy:O159_16300